One subsystem of KBase model GCF_001275345.1, a genome-scale metabolic model of Kocuria palustris: 71 reactions and 16 genes.
The model file names no subsystems; reactions are grouped by the subsystem or pathway that their identifiers have in BiGG, VMH, KEGG or MetaCyc, so a group may be only a fragment of its pathway.

reaction | equation | compartment | EC | gene rule | PMID
Lysophospholipase L1 (2-acylglycerophosphoethanolamine, n-C16:1) (periplasm) | H2O + 1-Acyl-sn-glycero-3-phosphoethanolamine hexadec-9-enoyl <-> H+ + Glycerophosphoethanolamine + hexadecenoate | cytosol | 3.1.1.5 | KPaMU14_RS05855 and KPaMU14_RS03030 | -
Lysophospholipase L2 (2-acylglycerophosphoethanolamine, n-C12:0) | H2O + 2-Acyl-sn-glycero-3-phosphoethanolamine dodecanoyl <-> H+ + Glycerophosphoethanolamine + ddca | cytosol | 3.1.1.5 | KPaMU14_RS05855 and KPaMU14_RS03030 | -
Lysophospholipase L1 (2-acylglycerophosphoethanolamine, n-C18:1) (periplasm) | H2O + L-2-Lysophosphatidylethanolamine <-> H+ + Glycerophosphoethanolamine + octadecenoate | cytosol | 3.1.1.5 | KPaMU14_RS05855 and KPaMU14_RS03030 | -
Lysophospholipase L2 (2-acylglycerophosphoethanolamine, n-C16:0) | H2O + 2-Acyl-sn-glycero-3-phosphoethanolamine (n-C16:0) <-> H+ + Palmitate + Glycerophosphoethanolamine | cytosol | 3.1.1.5 | KPaMU14_RS05855 and KPaMU14_RS03030 | -
Lysophospholipase L1 (2-acylglycerophosphotidate, n-C16:0) (periplasm) | H2O + 1-hexadecanoyl-sn-glycerol 3-phosphate <-> 2 H+ + Glycerol-3-phosphate + Palmitate | cytosol | 3.1.1.5 | KPaMU14_RS05855 and KPaMU14_RS03030 | -
Lysophospholipase L2 (2-acylglycerophosphotidate, n-C12:0) | H2O + 2-dodecanoyl-sn-glycerol 3-phosphate <-> 2 H+ + Glycerol-3-phosphate + ddca | cytosol | 3.1.1.5 | KPaMU14_RS05855 and KPaMU14_RS03030 | -
Lysophospholipase L1 (2-acylglycerophosphotidate, n-C12:0) (periplasm) | H2O + 1-dodecanoyl-sn-glycerol 3-phosphate <-> H+ + Glycerol-3-phosphate + ddca | cytosol | 3.1.1.5 | KPaMU14_RS05855 and KPaMU14_RS03030 | -
Lysophospholipase L2 (2-acylglycerophosphotidate, n-C18:1) | H2O + 2-octadec-11-enoyl-sn-glycerol 3-phosphate <-> 2 H+ + Glycerol-3-phosphate + octadecenoate | cytosol | 3.1.1.5 | KPaMU14_RS05855 and KPaMU14_RS03030 | -
Lysophospholipase L1 (2-acylglycerophosphotidate, n-C18:1) (periplasm) | H2O + 1-octadec-11-enoyl-sn-glycerol 3-phosphate <-> 2 H+ + Glycerol-3-phosphate + octadecenoate | cytosol | 3.1.1.5 | KPaMU14_RS05855 and KPaMU14_RS03030 | -
sn-Glycerol-3-phosphate:NADP+ 2-oxidoreductase | NADP + Glycerol-3-phosphate <-> NADPH + H+ + Glycerone-phosphate | cytosol | 1.1.1.94 | KPaMU14_RS04450 | -
sn-Glycerol-3-phosphate:NAD+ 2-oxidoreductase | NAD + Glycerol-3-phosphate <-> NADH + H+ + Glycerone-phosphate | cytosol | 1.1.1.8, 1.1.1.94 | KPaMU14_RS04450 | -
Phosphatidylglycerol synthase (n-C16:0) | Glycerol-3-phosphate + CDP-1,2-dihexadecanoylglycerol <-> CMP + Phosphatidylglycerophosphate dihexadecanoyl | cytosol | 2.7.8.5 | KPaMU14_RS10595 and KPaMU14_RS00425 and KPaMU14_RS08015 | -
Phosphatidylglycerol synthase (n-C18:1) | Glycerol-3-phosphate + CDP-1,2-dioctadec-11-enoylglycerol <-> CMP + Phosphatidylglycerophosphate dioctadec-11-enoyl | cytosol | 2.7.8.5 | KPaMU14_RS10595 and KPaMU14_RS00425 and KPaMU14_RS08015 | -
Lysophospholipase L2 (2-acylglycerophosphotidate, n-C18:0) | H2O + 2-octadecanoyl-sn-glycerol 3-phosphate <-> 2 H+ + Glycerol-3-phosphate + ocdca | cytosol | 3.1.1.5 | KPaMU14_RS05855 and KPaMU14_RS03030 | -
Lysophospholipase L1 (2-acylglycerophosphotidate, n-C18:0) (periplasm) | H2O + 1-octadecanoyl-sn-glycerol 3-phosphate <-> H+ + Glycerol-3-phosphate + ocdca | cytosol | 3.1.1.5 | KPaMU14_RS05855 and KPaMU14_RS03030 | -
Lysophospholipase L2 (2-acylglycerophosphotidate, n-C16:1) | H2O + 2-hexadec-9-enoyl-sn-glycerol 3-phosphate <-> 2 H+ + Glycerol-3-phosphate + hexadecenoate | cytosol | 3.1.1.5 | KPaMU14_RS05855 and KPaMU14_RS03030 | -
Phosphatidylglycerol synthase (n-C18:0) | Glycerol-3-phosphate + CDP-1,2-dioctadecanoylglycerol <-> CMP + Phosphatidylglycerophosphate dioctadecanoyl | cytosol | 2.7.8.5 | KPaMU14_RS10595 and KPaMU14_RS00425 and KPaMU14_RS08015 | -
phosphatidylglycerol phosphate phosphatase (n-C18:0) | H2O + Phosphatidylglycerophosphate dioctadecanoyl -> Phosphate + H+ + Phosphatidylglycerol dioctadecanoyl | cytosol | 3.1.3.27 | - | -
Lysophospholipase L2 (2-acylglycerophosphotidate, n-C16:0) | H2O + 2-hexadecanoyl-sn-glycerol 3-phosphate <-> 2 H+ + Glycerol-3-phosphate + Palmitate | cytosol | 3.1.1.5 | KPaMU14_RS05855 and KPaMU14_RS03030 | -
Phosphatidylglycerol synthase (n-C14:1) | Glycerol-3-phosphate + CDP-1,2-ditetradec-7-enoylglycerol <-> CMP + Phosphatidylglycerophosphate ditetradec-7-enoyl | cytosol | 2.7.8.5 | KPaMU14_RS10595 and KPaMU14_RS00425 and KPaMU14_RS08015 | -
Lysophospholipase L2 (2-acylglycerophosphotidate, n-C14:0) | H2O + 2-tetradecanoyl-sn-glycerol 3-phosphate <-> 2 H+ + Glycerol-3-phosphate + Myristic acid | cytosol | 3.1.1.5 | KPaMU14_RS05855 and KPaMU14_RS03030 | -
Phosphatidylglycerol synthase (n-C14:0) | Glycerol-3-phosphate + CDP-1,2-ditetradecanoylglycerol <-> CMP + Phosphatidylglycerophosphate ditetradecanoyl | cytosol | 2.7.8.5 | KPaMU14_RS10595 and KPaMU14_RS00425 and KPaMU14_RS08015 | -
Lysophospholipase L1 (2-acylglycerophosphotidate, n-C16:1) (periplasm) | H2O + 1-hexadec-9-enoyl-sn-glycerol 3-phosphate <-> 2 H+ + Glycerol-3-phosphate + hexadecenoate | cytosol | 3.1.1.5 | KPaMU14_RS05855 and KPaMU14_RS03030 | -
Lysophospholipase L1 (2-acylglycerophosphotidate, n-C14:0) (periplasm) | H2O + 1-tetradecanoyl-sn-glycerol 3-phosphate <-> H+ + Glycerol-3-phosphate + Myristic acid | cytosol | 3.1.1.5 | KPaMU14_RS05855 and KPaMU14_RS03030 | -
Phosphatidylglycerol synthase (n-C12:0) | Glycerol-3-phosphate + CDP-1,2-didodecanoylglycerol <-> CMP + Phosphatidylglycerophosphate didodecanoyl | cytosol | 2.7.8.5 | KPaMU14_RS10595 and KPaMU14_RS00425 and KPaMU14_RS08015 | -
Phosphatidylglycerol synthase (n-C16:1) | Glycerol-3-phosphate + CDP-1,2-dihexadec-9-enoylglycerol <-> CMP + Phosphatidylglycerophosphate dihexadec-9-enoyl | cytosol | 2.7.8.5 | KPaMU14_RS10595 and KPaMU14_RS00425 and KPaMU14_RS08015 | -
Lysophospholipase L2 (2-acylglycerophosphoethanolamine, n-C14:0) | H2O + 2-Acyl-sn-glycero-3-phosphoethanolamine tetradecanoyl <-> H+ + Glycerophosphoethanolamine + Myristic acid | cytosol | 3.1.1.5 | KPaMU14_RS05855 and KPaMU14_RS03030 | -
Lysophospholipase L2 (2-acylglycerophosphoethanolamine, n-C18:1) | H2O + 2-Acyl-sn-glycero-3-phosphoethanolamine octadec-11-enoyl <-> H+ + Glycerophosphoethanolamine + octadecenoate | cytosol | 3.1.1.5 | KPaMU14_RS05855 and KPaMU14_RS03030 | -
Lysophospholipase L2 (2-acylglycerophosphoethanolamine, n-C18:0) | H2O + 2-Acyl-sn-glycero-3-phosphoethanolamine (n-C18:0) <-> H+ + Glycerophosphoethanolamine + ocdca | cytosol | 3.1.1.5 | KPaMU14_RS05855 and KPaMU14_RS03030 | -
Lysophospholipase L1 (2-acylglycerophosphoethanolamine, n-C14:0) (periplasm) | H2O + 1-Acyl-sn-glycero-3-phosphoethanolamine tetradecanoyl <-> H+ + Glycerophosphoethanolamine + Myristic acid | cytosol | 3.1.1.5 | KPaMU14_RS05855 and KPaMU14_RS03030 | -
Lysophospholipase L1 (2-acylglycerophosphoethanolamine, n-C12:0) (periplasm) | H2O + 1-Acyl-sn-glycero-3-phosphoethanolamine dodecanoyl <-> H+ + Glycerophosphoethanolamine + ddca | cytosol | 3.1.1.5 | KPaMU14_RS05855 and KPaMU14_RS03030 | -
sn-Glycero-3-phosphoethanolamine glycerophosphohydrolase | H2O + Glycerophosphoethanolamine -> H+ + Glycerol-3-phosphate + Aminoethanol | cytosol | 3.1.4.2, 3.1.4.46 | KPaMU14_RS10965 and KPaMU14_RS01325 and KPaMU14_RS10955 and KPaMU14_RS01130 | -
Lysophospholipase L1 (2-acylglycerophosphoethanolamine, n-C16:0) (periplasm) | H2O + 1-Acyl-sn-glycero-3-phosphoethanolamine hexadecanoyl <-> H+ + Palmitate + Glycerophosphoethanolamine | cytosol | 3.1.1.5 | KPaMU14_RS05855 and KPaMU14_RS03030 | -
Lysophospholipase L1 (2-acylglycerophosphoglycerol, n-C16:0) (periplasm) | H2O + 1-Acyl-sn-glycero-3-phosphoglycerol hexadecanoyl <-> H+ + Palmitate + Glycerophosphoglycerol | cytosol | 3.1.1.5 | KPaMU14_RS05855 and KPaMU14_RS03030 | -
Lysophospholipase L2 (2-acylglycerophosphoglycerol, n-C16:0) | H2O + 2-Acyl-sn-glycero-3-phosphoglycerol hexadecanoyl <-> H+ + Palmitate + Glycerophosphoglycerol | cytosol | 3.1.1.5 | KPaMU14_RS05855 and KPaMU14_RS03030 | -
Glycerophosphodiester phosphodiesterase (Glycerophosphoglycerol) | H2O + Glycerophosphoglycerol -> H+ + Glycerol-3-phosphate + Glycerol | cytosol | 3.1.4.46 | KPaMU14_RS10965 and KPaMU14_RS01130 and KPaMU14_RS10955 and KPaMU14_RS01325 | -
Lysophospholipase L1 (2-acylglycerophosphoglycerol, n-C16:1) (periplasm) | H2O + 1-Acyl-sn-glycero-3-phosphoglycerol hexadec-9-enoyl <-> H+ + Glycerophosphoglycerol + hexadecenoate | cytosol | 3.1.1.5 | KPaMU14_RS05855 and KPaMU14_RS03030 | -
Lysophospholipase L2 (2-acylglycerophosphoglycerol, n-C12:0) | H2O + 2-Acyl-sn-glycero-3-phosphoglycerol dodecanoyl <-> H+ + ddca + Glycerophosphoglycerol | cytosol | 3.1.1.5 | KPaMU14_RS05855 and KPaMU14_RS03030 | -
Lysophospholipase L1 (2-acylglycerophosphoglycerol, n-C12:0) (periplasm) | H2O + 1-Acyl-sn-glycero-3-phosphoglycerol dodecanoyl <-> H+ + ddca + Glycerophosphoglycerol | cytosol | 3.1.1.5 | KPaMU14_RS05855 and KPaMU14_RS03030 | -
Lysophospholipase L1 (2-acylglycerophosphoglycerol, n-C18:0) (periplasm) | H2O + 1-Acyl-sn-glycero-3-phosphoglycerol octadecanoyl <-> H+ + ocdca + Glycerophosphoglycerol | cytosol | 3.1.1.5 | KPaMU14_RS05855 and KPaMU14_RS03030 | -
Lysophospholipase L2 (2-acylglycerophosphoglycerol, n-C18:0) | H2O + 2-Acyl-sn-glycero-3-phosphoglycerol octadecanoyl <-> H+ + ocdca + Glycerophosphoglycerol | cytosol | 3.1.1.5 | KPaMU14_RS05855 and KPaMU14_RS03030 | -
Lysophospholipase L1 (2-acylglycerophosphoglycerol, n-C14:1) (periplasm) | H2O + 1-Acyl-sn-glycero-3-phosphoglycerol tetradec-7-enoyl <-> H+ + Glycerophosphoglycerol + tetradecenoate | cytosol | 3.1.1.5 | KPaMU14_RS05855 and KPaMU14_RS03030 | -
Lysophospholipase L2 (2-acylglycerophosphoglycerol, n-C14:0) | H2O + 2-Acyl-sn-glycero-3-phosphoglycerol tetradecanoyl <-> H+ + Glycerophosphoglycerol + Myristic acid | cytosol | 3.1.1.5 | KPaMU14_RS05855 and KPaMU14_RS03030 | -
Lysophospholipase L2 (2-acylglycerophosphoglycerol, n-C18:1) | H2O + 2-Acyl-sn-glycero-3-phosphoglycerol octadec-11-enoyl <-> H+ + Glycerophosphoglycerol + octadecenoate | cytosol | 3.1.1.5 | KPaMU14_RS05855 and KPaMU14_RS03030 | -
Lysophospholipase L1 (2-acylglycerophosphoglycerol, n-C14:0) (periplasm) | H2O + 1-Acyl-sn-glycero-3-phosphoglycerol tetradecanoyl <-> H+ + Glycerophosphoglycerol + Myristic acid | cytosol | 3.1.1.5 | KPaMU14_RS05855 and KPaMU14_RS03030 | -
Lysophospholipase L1 (2-acylglycerophosphoglycerol, n-C18:1) (periplasm) | H2O + 1-Acyl-sn-glycero-3-phosphoglycerol octadec-11-enoyl <-> H+ + Glycerophosphoglycerol + octadecenoate | cytosol | 3.1.1.5 | KPaMU14_RS05855 and KPaMU14_RS03030 | -
Lysophospholipase L2 (2-acylglycerophosphoglycerol, n-C16:1) | H2O + 2-Acyl-sn-glycero-3-phosphoglycerol hexadec-9-enoyl <-> H+ + Glycerophosphoglycerol + hexadecenoate | cytosol | 3.1.1.5 | KPaMU14_RS05855 and KPaMU14_RS03030 | -
Lysophospholipase L2 (2-acylglycerophosphoethanolamine, n-C16:1) | H2O + 2-Acyl-sn-glycero-3-phosphoethanolamine hexadec-9-enoyl <-> H+ + Glycerophosphoethanolamine + hexadecenoate | cytosol | 3.1.1.5 | KPaMU14_RS05855 and KPaMU14_RS03030 | -
Lysophospholipase L1 (2-acylglycerophosphoethanolamine, n-C14:1) (periplasm) | H2O + 1-Acyl-sn-glycero-3-phosphoethanolamine tetradec-7-enoyl <-> H+ + Glycerophosphoethanolamine + tetradecenoate | cytosol | 3.1.1.5 | KPaMU14_RS05855 and KPaMU14_RS03030 | -
1-tetradecanoyl-sn-glycerol 3-phosphate O-acyltransferase (n-C14:0) | H+ + Myristoyl-ACP + 1-tetradecanoyl-sn-glycerol 3-phosphate -> ACP + 1,2-ditetradecanoyl-sn-glycerol 3-phosphate | cytosol | 2.3.1.51 | KPaMU14_RS06075 and KPaMU14_RS02190 and KPaMU14_RS04445 and KPaMU14_RS07295 | -
CDP-diacylglycerol synthetase (n-C14:0) | CTP + 1,2-ditetradecanoyl-sn-glycerol 3-phosphate <-> PPi + H+ + CDP-1,2-ditetradecanoylglycerol | cytosol | 2.7.7.41 | KPaMU14_RS00430 and KPaMU14_RS08200 | -
1-tetradecanoyl-sn-glycerol 3-phosphate O-acyltransferase (n-C12:0) | H+ + Dodecanoyl-ACP + 1-dodecanoyl-sn-glycerol 3-phosphate -> ACP + 1,2-didodecanoyl-sn-glycerol 3-phosphate | cytosol | 2.3.1.51 | KPaMU14_RS06075 and KPaMU14_RS02190 and KPaMU14_RS04445 and KPaMU14_RS07295 | -
CDP-diacylglycerol synthetase (n-C12:0) | CTP + 1,2-didodecanoyl-sn-glycerol 3-phosphate <-> PPi + H+ + CDP-1,2-didodecanoylglycerol | cytosol | 2.7.7.41 | KPaMU14_RS00430 and KPaMU14_RS08200 | -
sn-Glycero-3-phosphocholine glycerophosphohydrolase | H2O + Glycerophosphocholine -> H+ + Glycerol-3-phosphate + Choline | cytosol | 3.1.4.2, 3.1.4.46 | KPaMU14_RS10965 and KPaMU14_RS01130 and KPaMU14_RS10955 and KPaMU14_RS01325 | -
1-hexadecanoyl-sn-glycerol 3-phosphate O-acyltransferase (n-C16:0) | H+ + Palmitoyl-ACP + 1-hexadecanoyl-sn-glycerol 3-phosphate -> ACP + 1,2-dihexadecanoyl-sn-glycerol 3-phosphate | cytosol | 2.3.1.51 | KPaMU14_RS06075 and KPaMU14_RS02190 and KPaMU14_RS04445 and KPaMU14_RS07295 | -
CDP-diacylglycerol synthetase (n-C16:0) | CTP + 1,2-dihexadecanoyl-sn-glycerol 3-phosphate <-> PPi + H+ + CDP-1,2-dihexadecanoylglycerol | cytosol | 2.7.7.41 | KPaMU14_RS00430 and KPaMU14_RS08200 | -
Lysophospholipase L1 (2-acylglycerophosphotidate, n-C14:1) (periplasm) | H2O + 1-tetradec-7-enoyl-sn-glycerol 3-phosphate -> 2 H+ + Glycerol-3-phosphate + tetradecenoate | cytosol | 3.1.1.5 | KPaMU14_RS05855 and KPaMU14_RS03030 | -
1-tetradec-7-enoyl-sn-glycerol 3-phosphate O-acyltransferase (n-C14:1) | H+ + Tetradecenoyl-ACP + 1-tetradec-7-enoyl-sn-glycerol 3-phosphate -> ACP + 1,2-ditetradec-7-enoyl-sn-glycerol 3-phosphate | cytosol | 2.3.1.51 | KPaMU14_RS06075 and KPaMU14_RS02190 and KPaMU14_RS04445 and KPaMU14_RS07295 | -
CDP-diacylglycerol synthetase (n-C14:1) | CTP + 1,2-ditetradec-7-enoyl-sn-glycerol 3-phosphate <-> PPi + H+ + CDP-1,2-ditetradec-7-enoylglycerol | cytosol | 2.7.7.41 | KPaMU14_RS00430 and KPaMU14_RS08200 | -
Lysophospholipase L2 (2-acylglycerophosphoglycerol, n-C14:1) | H2O + 2-Acyl-sn-glycero-3-phosphoglycerol tetradec-7-enoyl -> H+ + Glycerophosphoglycerol + tetradecenoate | cytosol | 3.1.1.5 | KPaMU14_RS05855 and KPaMU14_RS03030 | -
1-octadec-7-enoyl-sn-glycerol 3-phosphate O-acyltransferase (n-C18:1) | H+ + Octadecenoyl-ACP + 1-octadec-11-enoyl-sn-glycerol 3-phosphate -> ACP + 1,2-dioctadec-11-enoyl-sn-glycerol 3-phosphate | cytosol | 2.3.1.51 | KPaMU14_RS06075 and KPaMU14_RS02190 and KPaMU14_RS04445 and KPaMU14_RS07295 | -
CDP-diacylglycerol synthetase (n-C18:1) | CTP + 1,2-dioctadec-11-enoyl-sn-glycerol 3-phosphate <-> PPi + H+ + CDP-1,2-dioctadec-11-enoylglycerol | cytosol | 2.7.7.41 | KPaMU14_RS00430 and KPaMU14_RS08200 | -
Lysophospholipase L2 (2-acylglycerophosphoethanolamine, n-C14:1) | H2O + 2-Acyl-sn-glycero-3-phosphoethanolamine tetradec-7-enoyl -> H+ + Glycerophosphoethanolamine + tetradecenoate | cytosol | 3.1.1.5 | KPaMU14_RS05855 and KPaMU14_RS03030 | -
1-octadecanoyl-sn-glycerol 3-phosphate O-acyltransferase (n-C18:0) | 2 H+ + Octadecanoyl-ACP + 1-octadecanoyl-sn-glycerol 3-phosphate -> ACP + 1,2-dioctadecanoyl-sn-glycerol 3-phosphate | cytosol | 2.3.1.51 | KPaMU14_RS06075 and KPaMU14_RS02190 and KPaMU14_RS04445 and KPaMU14_RS07295 | -
CDP-diacylglycerol synthetase (n-C18:0) | CTP + 1,2-dioctadecanoyl-sn-glycerol 3-phosphate <-> PPi + H+ + CDP-1,2-dioctadecanoylglycerol | cytosol | 2.7.7.41 | KPaMU14_RS00430 and KPaMU14_RS08200 | -
Phosphatidylserine syntase (n-C18:0) | L-Serine + CDP-1,2-dioctadecanoylglycerol -> CMP + 2 H+ + phosphatidylserine dioctadecanoyl | cytosol | 2.7.8.8 | - | -
Phosphatidylserine decarboxylase (n-C18:0) | 2 H+ + phosphatidylserine dioctadecanoyl -> CO2 + phosphatidylethanolamine dioctadecanoyl | cytosol | 4.1.1.65 | - | -
1-hexadec-7-enoyl-sn-glycerol 3-phosphate O-acyltransferase (n-C16:1) | H+ + Hexadecenoyl-ACP + 1-hexadec-9-enoyl-sn-glycerol 3-phosphate -> ACP + 1,2-dihexadec-9-enoyl-sn-glycerol 3-phosphate | cytosol | 2.3.1.51 | KPaMU14_RS06075 and KPaMU14_RS02190 and KPaMU14_RS04445 and KPaMU14_RS07295 | -
CDP-diacylglycerol synthetase (n-C16:1) | CTP + 1,2-dihexadec-9-enoyl-sn-glycerol 3-phosphate <-> PPi + H+ + CDP-1,2-dihexadec-9-enoylglycerol | cytosol | 2.7.7.41 | KPaMU14_RS00430 and KPaMU14_RS08200 | -
Lysophospholipase L1 (2-acylglycerophosphoethanolamine, n-C18:0) (periplasm) | H2O + H+ + L-2-Lysophosphatidylethanolamine -> Glycerophosphoethanolamine + ocdca | cytosol | 3.1.1.5 | KPaMU14_RS05855 and KPaMU14_RS03030 | -
Lysophospholipase L2 (2-acylglycerophosphotidate, n-C14:1) | H2O + 2-tetradec-7-enoyl-sn-glycerol 3-phosphate -> 2 H+ + Glycerol-3-phosphate + tetradecenoate | cytosol | 3.1.1.5 | KPaMU14_RS05855 and KPaMU14_RS03030 | -

Subsystem: Glycerophospholipid metabolism